Path2Models BMID000000140970: Reactions with no subsystem (part 3 of 3)
Organism: Methanosaeta concilii (strain ATCC 5969 / DSM 3671 / JCM 10134 / NBRC 103675 / OCM 69 / GP-6)
304 reactions and 277 genes.

- thioredoxin + ribonucleoside diphosphate ⇌ thioredoxin disulfide + H2O + 2'-deoxyribonucleoside diphosphate in the intracellular. 2'-Deoxyribonucleoside diphosphate:oxidized-thioredoxin 2'-oxidoreductase (EC 1.17.4.1), encoded by MetaCyc_GHHN_1394_MONOMER. KEGG R04294.
- thioredoxin + a protein-L-methionine-(R)-S-oxide ⇌ thioredoxin disulfide + H2O + L-methionine zwitterion in the intracellular. MNXR61474_i (EC 1.8.4.12), encoded by MetaCyc_GHHN_449_MONOMER.
- H2O + a protein with N-terminal methionine ⇌ L-methionine zwitterion + a peptide in the intracellular. MNXR61744_i (EC 3.4.11.18), encoded by MetaCyc_GHHN_1614_MONOMER.
- protein polypeptide chain ⇌ a peptide in the intracellular. MNXR61742_i (EC 3.4.11.15, 3.4.11.20, 3.4.11.21, 3.4.11.3, 3.4.11.6, 3.4.18.1, 3.4.21.-, 3.4.21.1, 3.4.21.10, 3.4.21.100, 3.4.21.102, 3.4.21.103, 3.4.21.106, 3.4.21.107, 3.4.21.108, 3.4.21.109, 3.4.21.112, 3.4.21.117, 3.4.21.118, 3.4.21.12, 3.4.21.19, 3.4.21.2, 3.4.21.20, 3.4.21.25, 3.4.21.26, 3.4.21.3, 3.4.21.34, 3.4.21.35, 3.4.21.36, 3.4.21.37, 3.4.21.39, 3.4.21.4, 3.4.21.48, 3.4.21.49, 3.4.21.50, 3.4.21.53, 3.4.21.57, 3.4.21.59, 3.4.21.61, 3.4.21.62, 3.4.21.63, 3.4.21.64, 3.4.21.65, 3.4.21.66, 3.4.21.67, 3.4.21.70, 3.4.21.71, 3.4.21.76, 3.4.21.78, 3.4.21.79, 3.4.21.80, 3.4.21.81, 3.4.21.82, 3.4.21.90, 3.4.21.91, 3.4.21.92, 3.4.21.93, 3.4.21.94, 3.4.21.96, 3.4.21.97, 3.4.21.99, 3.4.22.1, 3.4.22.10, 3.4.22.15, 3.4.22.16, 3.4.22.2, 3.4.22.25, 3.4.22.27, 3.4.22.3, 3.4.22.30, 3.4.22.31, 3.4.22.32, 3.4.22.33, 3.4.22.34, 3.4.22.35, 3.4.22.37, 3.4.22.38, 3.4.22.39, 3.4.22.41, 3.4.22.42, 3.4.22.43, 3.4.22.44, 3.4.22.46, 3.4.22.47, 3.4.22.48, 3.4.22.50, 3.4.22.51, 3.4.22.52, 3.4.22.6, 3.4.22.67, 3.4.22.7, 3.4.22.8, 3.4.23.1, 3.4.23.12, 3.4.23.16, 3.4.23.18, 3.4.23.19, 3.4.23.2, 3.4.23.20, 3.4.23.21, 3.4.23.22, 3.4.23.23, 3.4.23.24, 3.4.23.25, 3.4.23.26, 3.4.23.28, 3.4.23.29, 3.4.23.3, 3.4.23.30, 3.4.23.31, 3.4.23.32, 3.4.23.34, 3.4.23.40, 3.4.23.41, 3.4.23.42, 3.4.23.44, 3.4.23.47, 3.4.23.49, 3.4.23.5, 3.4.24.1, 3.4.24.11, 3.4.24.12, 3.4.24.15, 3.4.24.17, 3.4.24.18, 3.4.24.20, 3.4.24.21, 3.4.24.22, 3.4.24.23, 3.4.24.24, 3.4.24.25, 3.4.24.26, 3.4.24.27, 3.4.24.28, 3.4.24.29, 3.4.24.30, 3.4.24.31, 3.4.24.33, 3.4.24.34, 3.4.24.35, 3.4.24.36, 3.4.24.37, 3.4.24.38, 3.4.24.39, 3.4.24.40, 3.4.24.41, 3.4.24.42, 3.4.24.43, 3.4.24.44, 3.4.24.45, 3.4.24.46, 3.4.24.47, 3.4.24.48, 3.4.24.49, 3.4.24.50, 3.4.24.51, 3.4.24.52, 3.4.24.53, 3.4.24.54, 3.4.24.6, 3.4.24.60, 3.4.24.61, 3.4.24.62, 3.4.24.63, 3.4.24.65, 3.4.24.66, 3.4.24.67, 3.4.24.69, 3.4.24.72, 3.4.24.73, 3.4.24.74, 3.4.24.78, 3.4.24.81, 3.4.24.83, 3.4.24.85, 3.4.25.1, 5.3.4.1), encoded by MetaCyc_GHHN_2367_MONOMER.
- H2O + a O-sialoglycoprotein ⇌ a peptide in the intracellular. MNXR61809_i (EC 3.4.24.57), encoded by MetaCyc_GHHN_1577_MONOMER.
- 2 H(+) + an N-acylated amino acid + a peptide ⇌ an N-acylated peptide + H2O in the intracellular. MNXR61856_i (EC 3.4.19.1), encoded by MetaCyc_GHHN_4_MONOMER.
- thioredoxin ⇌ thioredoxin disulfide + 2 e(-) in the intracellular. MNXR64198_i, no gene assigned.
- NADH(2-) + H2O ⇌ (6R)-6beta-hydroxy-1,4,5,6-tetrahydronicotinamide adenine dinucleotide in the intracellular. MNXR22349_i, no gene assigned.
- NADH(2-) + H2O ⇌ (6S)-6beta-hydroxy-1,4,5,6-tetrahydronicotinamide adenine dinucleotide in the intracellular. MNXR22348_i, no gene assigned.
- H(+) + NADPH + ADP ⇌ NADH(2-) + ATP in the intracellular. ATP:NADH 2'-phosphotransferase (EC 2.7.1.86), encoded by MetaCyc_GHHN_2080_MONOMER. KEGG R00105.
- pyruvate + hydroxylamine ⇌ H2O + pyruvate oxime in the intracellular. MNXR22557_i, no gene assigned.
- 2 Fe(2+) + 2 dioxygen ⇌ 2 Fe(3+) + 2 superoxide in the intracellular. MNXR22215_i, no gene assigned.
- H(+) + Fe(2+) + hydrogen peroxide ⇌ Fe(3+) + H2O + hydroxyl in the intracellular. MNXR62621_i, no gene assigned.
- H(+) + 8-oxo-dGTP ⇌ dGTP(3-) + hydroxyl in the intracellular. MNXR62372_i, no gene assigned.
- H(+) + 8-oxo-GTP ⇌ GTP + hydroxyl in the intracellular. MNXR62371_i, no gene assigned.
- 2 H(+) + 2 superoxide ⇌ hydrogen peroxide + dioxygen in the intracellular. superoxide:superoxide oxidoreductase (EC 1.15.1.1), encoded by MetaCyc_GHHN_2163_MONOMER. KEGG R00275.
- ADP + phosphate + succinyl-CoA ⇌ CoA + succinate(2-) + ATP in the intracellular. MNXR64187_i (EC 6.2.1.5), no gene assigned.
- isocitrate(3-) ⇌ citrate in the intracellular. citrate hydroxymutase (EC 4.2.1.3), encoded by MCON_RS01420 [MCON_0341]. KEGG R01324.
- (2S)-2-isopropylmalate(2-) ⇌ (2R,3S)-3-isopropylmalate(2-) in the intracellular. 3-isopropylmalate dehydratase (EC 4.2.1.33), encoded by MCON_RS05655 [MCON_1320] or MCON_RS08260 [MCON_1922] or MetaCyc_GHHN_1077_MONOMER or MetaCyc_GHHN_1117_MONOMER or MetaCyc_GHHN_1621_MONOMER or MetaCyc_GHHN_381_MONOMER. KEGG R10170.
- beta-D-glucose 1-phosphate(2-) ⇌ alpha-D-glucose 1-phosphate(2-) in the intracellular. MNXR37313_i, no gene assigned.
- limit dextrin + alpha-D-glucose 1-phosphate(2-) ⇌ glycogen + phosphate in the intracellular. MNXR61973_i (EC 2.4.1.1), encoded by MetaCyc_GHHN_82_MONOMER or MetaCyc_GHHN_2384_MONOMER.
- alpha-maltotetraose + alpha-D-glucose 1-phosphate(2-) ⇌ glycogen + phosphate in the intracellular. MNXR37145_i (EC 2.4.1.1), encoded by MetaCyc_GHHN_82_MONOMER or MetaCyc_GHHN_2384_MONOMER.
- H2O + glycogen ⇌ linear maltodextrin in the intracellular. MNXR63227_i (EC 3.2.1.68), no gene assigned.
- linear maltodextrin + phosphate ⇌ linear maltodextrin + alpha-D-glucose 1-phosphate(2-) in the intracellular. 1,4-alpha-D-Glucan:orthophosphate alpha-D-glucosyltransferase (EC 2.4.1.1), encoded by MetaCyc_GHHN_82_MONOMER or MetaCyc_GHHN_2384_MONOMER. KEGG R01821, R06050.
- alpha,alpha-trehalose + linear maltodextrin ⇌ a maltooligosyl-trehalose in the intracellular. MNXR61690_i (EC 3.2.1.141), encoded by MetaCyc_GHHN_242_MONOMER.
- linear maltodextrin ⇌ a maltooligosyl-trehalose in the intracellular. MNXR61837_i (EC 5.4.99.15), no gene assigned.
- starch + H2O ⇌ D-glucopyranose + linear maltodextrin + beta-maltose in the intracellular. MNXR62565_i (EC 3.2.1.-), encoded by MetaCyc_GHHN_242_MONOMER.
- linear maltodextrin + alpha-D-glucose ⇌ linear maltodextrin + beta-maltose in the intracellular. MNXR62566_i (EC 2.4.1.25), no gene assigned.
- starch + H2O ⇌ glucose + beta-maltose in the intracellular. MNXR61672_i (EC 3.2.1.1), encoded by MetaCyc_GHHN_242_MONOMER.
- H2O + alpha-maltotriose ⇌ beta-maltose + alpha-D-glucose in the intracellular. MNXR39720_i (EC 3.2.1.20), no gene assigned.
- beta-D-glucose + alpha-maltotetraose ⇌ alpha-maltotriose + beta-maltose in the intracellular. MNXR39730_i (EC 2.4.1.25), no gene assigned.
- alpha-maltotriose + alpha-D-glucose 1-phosphate(2-) ⇌ alpha-maltotetraose + phosphate in the intracellular. MNXR39737_i (EC 2.4.1.1), encoded by MetaCyc_GHHN_82_MONOMER or MetaCyc_GHHN_2384_MONOMER.
- H2O + limit dextrin ⇌ alpha-maltotetraose + a debranched limit dextrin in the intracellular. MNXR63884_i (EC 3.2.1.33), no gene assigned.
- alpha-D-glucose 1-phosphate(2-) ⇌ a debranched limit dextrin + phosphate in the intracellular. MNXR37839_i (EC 2.4.1.1), encoded by MetaCyc_GHHN_82_MONOMER or MetaCyc_GHHN_2384_MONOMER.
- phosphate + alpha-D-glucose ⇌ alpha-D-glucose 1-phosphate(2-) + alpha-D-glucose in the intracellular. MNXR63885_i (EC 2.4.1.1), encoded by MetaCyc_GHHN_82_MONOMER or MetaCyc_GHHN_2384_MONOMER.
- H2O + alpha-D-glucose ⇌ alpha-maltohexaose + alpha-D-glucose in the intracellular. MNXR61734_i (EC 3.2.1.1, 3.2.1.98), encoded by MetaCyc_GHHN_242_MONOMER.
- H2O + alpha-D-glucose ⇌ alpha-maltopentaose + alpha-D-glucose in the intracellular. MNXR61869_i (EC 3.2.1.1), encoded by MetaCyc_GHHN_242_MONOMER.
- a linear malto-oligosaccharide + phosphate ⇌ a linear malto-oligosaccharide + alpha-D-glucose 1-phosphate(2-) in the intracellular. MNXR37560_i (EC 2.4.1.1), encoded by MetaCyc_GHHN_82_MONOMER or MetaCyc_GHHN_2384_MONOMER.
- a long-linear glucan + phosphate ⇌ a long-linear glucan + alpha-D-glucose 1-phosphate(2-) in the intracellular. MNXR37629_i (EC 2.4.1.1), encoded by MetaCyc_GHHN_82_MONOMER or MetaCyc_GHHN_2384_MONOMER.
- H2O + a long-linear glucan ⇌ a short glucan in the intracellular. MNXR22480_i (EC 3.2.1.1), encoded by MetaCyc_GHHN_242_MONOMER.
- beta-D-ribose ⇌ aldehydo-D-ribose in the intracellular. MNXR24255_i, no gene assigned.
- H2O + cytidine ⇌ aldehydo-D-ribose + cytosine in the intracellular. MNXR5507_i (EC 3.2.2.-), no gene assigned.
- H(+) + ribose-1-arsenate + dihydrolipoate ⇌ lipoate + aldehydo-D-ribose + arsenite(1-) in the intracellular. MNXR22786_i, encoded by MetaCyc_GHHN_2490_MONOMER.
- H2O + arsenite(1-) + an oxidized glutaredoxin ⇌ a reduced glutaredoxin + arsenate(2-) in the intracellular. MNXR24028_i (EC 1.20.4.1), encoded by MetaCyc_GHHN_2490_MONOMER.
- purine ribonucleoside + arsenate(2-) ⇌ ribose-1-arsenate + purine nucleobase in the intracellular. MNXR37677_i (EC 2.4.2.1), encoded by MetaCyc_GHHN_2846_MONOMER.
- a purine 2'-deoxyribonucleoside: + phosphate ⇌ purine nucleobase + 2-deoxy-alpha-D-ribose 1-phosphate(2-) in the intracellular. RXN-14029, encoded by MetaCyc_GHHN_2846_MONOMER.
- purine ribonucleoside + phosphate ⇌ alpha-D-ribose 1-phosphate(2-) + purine nucleobase in the intracellular. MNXR37237_i (EC 2.4.2.1), encoded by MetaCyc_GHHN_2846_MONOMER.
- H(+) + phenol + sulfate ⇌ aryl sulfate + H2O in the intracellular. aryl-sulfate sulfohydrolase (EC 3.1.6.1), encoded by MetaCyc_GHHN_2263_MONOMER. KEGG R01243.
- a 23S rRNA pseudouridine746 ⇌ a 23S rRNA uridine746 in the intracellular. MNXR9194_i (EC 5.4.99.29), encoded by MetaCyc_GHHN_2219_MONOMER.
- H2O + a tRNA precursor ⇌ mature tRNA + a single-stranded oligoribonucleotide in the intracellular. MNXR61653_i (EC 3.1.26.11), encoded by MetaCyc_GHHN_2576_MONOMER.
- a DNA segment ⇌ a DNA segment in reverse orientation in the intracellular. MNXR24194_i (EC 5.99.1.-), encoded by MetaCyc_GHHN_1666_MONOMER.
- L-proline + an L-amino acid ⇌ a dipeptide with proline at carboxy terminal + H2O in the intracellular. MNXR36926_i (EC 3.4.13.9), encoded by MetaCyc_GHHN_2440_MONOMER.
- H(+) + N-carbamoylglycine ⇌ hydantoin + H2O in the intracellular. MNXR10991_i (EC 3.5.2.2), encoded by MetaCyc_GHHN_1403_MONOMER.
- single-stranded DNA ⇌ a short RNA Segment in the intracellular. MNXR63873_i (EC 2.7.7.-), encoded by MetaCyc_GHHN_1275_MONOMER or MetaCyc_GHHN_1367_MONOMER.
- 7-ammoniomethyl-7-deazaguanine + a guanine34 in tRNA ⇌ a 7-aminomethyl-7-deazaguanosine34 in tRNA + guanine in the intracellular. MNXR63854_i (EC 2.4.2.29), encoded by MetaCyc_GHHN_2208_MONOMER.
- H(+) + queuine + a guanine34 in tRNA ⇌ guanine + queuosine at position 34 of a tRNA in the intracellular. MNXR62085_i (EC 2.4.2.29), encoded by MetaCyc_GHHN_2208_MONOMER.
- cellodextrin ⇌ cellulose + H2O in the intracellular. MNXR49662_i (EC 3.2.1.4), encoded by MetaCyc_GHHN_2191_MONOMER.
- uracil + an AP(apurinic or apyrimidinic) site created by glycosylic bond cleavage ⇌ a DNA with uracil in the intracellular. MNXR24137_i (EC 3.2.2.27), encoded by MetaCyc_GHHN_1116_MONOMER.
- (6R)-5,10-methenyltetrahydrofolate + ADP + phosphate ⇌ (6S)-5-formyltetrahydrofolate(2-) + ATP in the intracellular. MNXR2316_i (EC 6.3.3.2), no gene assigned.
- H2O + myo-inositol monophosphate ⇌ myo-inositol + phosphate in the intracellular. MNXR37344_i (EC 3.1.3.25), encoded by MetaCyc_GHHN_1744_MONOMER.
- H2O + 1D-myo-inositol 6-phosphate(2-) ⇌ myo-inositol + phosphate in the intracellular. MNXR58022_i (EC 3.1.3.25), no gene assigned.
- myo-inositol + phosphate ⇌ 1D-myo-inositol (5)-monophosphate + H2O in the intracellular. MNXR62244_i (EC 3.1.3.25), no gene assigned.
- H2O + 1D-myo-inositol (2) monophosphate ⇌ myo-inositol + phosphate in the intracellular. MNXR63326_i, no gene assigned.
- a 3'-terminal unsaturated sugar + a 5'-phosphopolynucleotide ⇌ a DNA containing abasic site in the intracellular. MNXR20028_i (EC 4.2.99.18), encoded by MetaCyc_GHHN_1738_MONOMER or MetaCyc_GHHN_1582_MONOMER.
- a DNA containing a apyrimidinic site ⇌ a damaged DNA pyrimidine in the intracellular. MNXR24138_i (EC 4.2.99.18), encoded by MetaCyc_GHHN_1738_MONOMER or MetaCyc_GHHN_1582_MONOMER.
- H2O + adenosylcobalamin 5'-phosphate ⇌ adenosylcobalamin + phosphate in the intracellular. MNXR9339_i (EC 3.1.3.73), encoded by MetaCyc_GHHN_1456_MONOMER.
- H(+) + GMP(3-) + adenosylcobalamin 5'-phosphate ⇌ adenosylcobinamide-GDP + alpha-ribazole 5'-phosphate(2-) in the intracellular. MNXR11325_i (EC 2.7.8.26), encoded by MetaCyc_GHHN_1455_MONOMER.
- starch + H2O ⇌ a large-branched glucan in the intracellular. MNXR22478_i (EC 3.2.1.1), encoded by MetaCyc_GHHN_242_MONOMER.
- H(+) + a protein N-phospho-L-histidine + ADP ⇌ ATP + a [protein]-L-histidine in the intracellular. MNXR19579_i (EC 2.7.13.3), encoded by MetaCyc_GHHN_1374_MONOMER.
- H(+) + adenosylcobinamide + ADP + phosphate ⇌ 1-amino-propan-2-ol + ATP + adenosylcobyrate in the intracellular. MNXR61842_i (EC 6.3.1.10), encoded by MetaCyc_GHHN_1129_MONOMER.
- H2O + adenosylcobinamide ⇌ 1-amino-propan-2-ol + adenosylcobyrate in the intracellular. MNXR30633_i (EC 3.5.1.90), encoded by MetaCyc_GHHN_572_MONOMER.
- a tRNA pseudouridine38-40 ⇌ a tRNA uridine38-40 in the intracellular. MNXR48354_i (EC 5.4.99.12), encoded by MetaCyc_GHHN_2606_MONOMER or MetaCyc_GHHN_1118_MONOMER.
- D-ribulose 1,5-bisphosphate(4-) ⇌ alpha-D-ribose 1,5-bisphosphate in the intracellular. MNXR55880_i (EC 5.3.1.n2), no gene assigned.
- adenine + alpha-D-ribose 1,5-bisphosphate ⇌ AMP + phosphate in the intracellular. MNXR63621_i, encoded by MetaCyc_GHHN_501_MONOMER.
- ATP + double-stranded DNA ⇌ a negatively supercoiled DNA + ADP + phosphate in the intracellular. MNXR61838_i (EC 5.99.1.3), encoded by MetaCyc_GHHN_938_MONOMER or MetaCyc_GHHN_937_MONOMER.
- a negatively supercoiled DNA ⇌ a relaxed DNA in the intracellular. MNXR20040_i (EC 5.99.1.2), encoded by MetaCyc_GHHN_1304_MONOMER or MetaCyc_GHHN_1305_MONOMER or MetaCyc_GHHN_658_MONOMER.
- CMP + H2O ⇌ cytidine + phosphate in the intracellular. RXN-14026, encoded by MetaCyc_GHHN_254_MONOMER.
- UMP(2-) + H2O ⇌ uridine + phosphate in the intracellular. RXN-14025, encoded by MetaCyc_GHHN_254_MONOMER.
- cyclobutadipyrimidine ⇌ DNA-Adjacent-Pyrimidines in the intracellular. MNXR61929_i (EC 4.1.99.3), encoded by MetaCyc_GHHN_185_MONOMER.
- peptidylproline (ω = 180) ⇌ peptidylproline (ω = 0) in the intracellular. MNXR49336_i (EC 5.2.1.8), encoded by MetaCyc_GHHN_1067_MONOMER or MetaCyc_GHHN_1068_MONOMER or MetaCyc_GHHN_1185_MONOMER or MetaCyc_GHHN_2184_MONOMER or MetaCyc_GHHN_28_MONOMER.
- H(+) + serine zwitterion + phosphate ⇌ H(+) + O-phosphonatooxyserine(2-) + H2O in the intracellular. MNXR56429_i (EC 3.1.3.3), encoded by MetaCyc_GHHN_13_MONOMER.
- H(+) + H2O + 2-(sulfomethyl)thiazolidine-4-carboxylate ⇌ sulfoacetaldehyde + L-cysteine zwitterion in the intracellular. MNXR4863_i, no gene assigned.
- L-cysteine zwitterion + an L-cysteine desulfurase ⇌ L-alanine zwitterion + an [L-cysteine desulfurase]-S-sulfanyl-L-cysteine in the intracellular. MNXR24160_i (EC 2.8.1.7), encoded by MetaCyc_GHHN_2835_MONOMER.
- an L-cysteine desulfurase + S-sulfanyl-[acceptor] ⇌ an [L-cysteine desulfurase]-S-sulfanyl-L-cysteine + a sulfur acceptor in the intracellular. MNXR49618_i, encoded by MetaCyc_GHHN_2835_MONOMER.
- H(+) + L-cysteine zwitterion + a sulfur acceptor ⇌ L-alanine zwitterion + S-sulfanyl-[acceptor] in the intracellular. MNXR62633_i (EC 2.8.1.7), encoded by MetaCyc_GHHN_2835_MONOMER.
- L-cysteine zwitterion + a [ThiI sulfur-carrier protein]-L-cysteine ⇌ a [ThiI sulfur-carrier protein]-S-sulfanylcysteine + L-alanine zwitterion in the intracellular. MNXR49832_i (EC 2.8.1.7), encoded by MetaCyc_GHHN_2835_MONOMER.
- H(+) + (S)-lactate + GTP ⇌ H(+) + (2S)-2-phospholactate + GDP(2-) in the intracellular. MNXR54908_i, no gene assigned.
- H2O + ADP ribose 1'',2''-cyclic phosphate ⇌ H(+) + ADP-D-ribose 1''-phosphate(4-) in the intracellular. MNXR21891_i (EC 3.1.4.-), no gene assigned.
- H2O + ADP-D-ribose 1''-phosphate(4-) ⇌ ADP-D-ribose + phosphate in the intracellular. MNXR9408_i (EC 3.1.3.84), no gene assigned.
- H2O + Asn-tRNA(Asn) ⇌ 2 H(+) + L-asparagine zwitterion + tRNA(Asn) in the intracellular. MNXR62606_i (EC 3.1.1.29), no gene assigned.
- an insertion sequence element IS30 ⇌ an insertion sequence IS30 with integrated transposon in the intracellular. MNXR24206_i (EC 2.7.7.-), encoded by MetaCyc_GHHN_163_MONOMER or MetaCyc_GHHN_233_MONOMER or MetaCyc_GHHN_517_MONOMER or MetaCyc_GHHN_519_MONOMER or MetaCyc_GHHN_542_MONOMER or MetaCyc_GHHN_813_MONOMER or MetaCyc_GHHN_1009_MONOMER or MetaCyc_GHHN_1475_MONOMER or MetaCyc_GHHN_1500_MONOMER or MetaCyc_GHHN_1561_MONOMER or MetaCyc_GHHN_1635_MONOMER or MetaCyc_GHHN_1685_MONOMER or MetaCyc_GHHN_1736_MONOMER or MetaCyc_GHHN_1811_MONOMER or MetaCyc_GHHN_1812_MONOMER or MetaCyc_GHHN_1823_MONOMER or MetaCyc_GHHN_1932_MONOMER or MetaCyc_GHHN_1989_MONOMER or MetaCyc_GHHN_2136_MONOMER or MetaCyc_GHHN_2370_MONOMER or MetaCyc_GHHN_2433_MONOMER or MetaCyc_GHHN_2651_MONOMER or MetaCyc_GHHN_2668_MONOMER or MetaCyc_GHHN_2719_MONOMER or MetaCyc_GHHN_2725_MONOMER or MetaCyc_GHHN_2802_MONOMER or MetaCyc_GHHN_2860_MONOMER or MetaCyc_GHHN_2884_MONOMER.
- ATP + cob(I)yrinate a,c-diamide ⇌ adenosylcob(III)yrinate a,c-diamide + triphosphate(4-) in the intracellular. MNXR62102_i (EC 2.5.1.17), no gene assigned.
- 5'-deoxy-5'-fluoroadenosine + phosphate ⇌ 5-fluoro-5-deoxy-D-ribose-1-phosphate + adenine in the intracellular. MNXR21687_i (EC 2.4.2.1), encoded by MetaCyc_GHHN_2846_MONOMER.
- adenine + 2'-(5''-triphosphoribosyl)-3'-dephospho-CoA ⇌ ATP + 3'-dephospho-CoA(2-) in the intracellular. ATP:3'-dephospho-CoA 5-triphosphoribosyltransferase (EC 2.7.8.25), encoded by MetaCyc_GHHN_61_MONOMER. KEGG R09675.
- 5'-chloro-5'-deoxyadenosine + phosphate ⇌ 5-chloro-5-deoxyribose 1-phosphate + adenine in the intracellular. MNXR21667_i (EC 2.4.2.1), encoded by MetaCyc_GHHN_2846_MONOMER.
- AMP + RNase II substrate with no poly-A tail ⇌ RNase II poly-A substrate mRNA in the intracellular. MNXR24324_i (EC 3.1.13.1), encoded by MetaCyc_GHHN_956_MONOMER or MetaCyc_GHHN_2643_MONOMER.
- App-tRNAHis + GTP ⇌ pppGp-tRNAHis + AMP in the intracellular. MNXR22192_i (EC 2.7.7.79), encoded by MetaCyc_GHHN_2538_MONOMER.
- a dolichyl β-D-mannosyl phosphate + protein polypeptide chain ⇌ a dolichyl phosphate + an O-D-mannosyl-protein in the intracellular. MNXR61518_i (EC 2.4.1.109), encoded by MetaCyc_GHHN_1533_MONOMER.
- H2O + dADP + an oxidized NrdH glutaredoxin-like protein ⇌ ADP + a reduced NrdH glutaredoxin-like protein in the intracellular. MNXR63987_i (EC 1.17.4.-), no gene assigned.
- H2O + dATP + an oxidized flavodoxin ⇌ ATP + a reduced flavodoxin in the intracellular. MNXR24365_i, no gene assigned.
- ATP + protein polypeptide chain ⇌ a phosphoprotein + ADP in the intracellular. ATP:protein phosphotransferase (EC 2.7.1.13, 2.7.11.1, 2.7.11.10, 2.7.11.11, 2.7.11.12, 2.7.11.13, 2.7.11.17, 2.7.11.21, 2.7.11.22, 2.7.11.24, 2.7.11.25, 2.7.11.30, 2.7.11.8, 2.7.11.9, 2.7.12.1, 2.7.12.2), encoded by MetaCyc_GHHN_1112_MONOMER or MetaCyc_GHHN_249_MONOMER. KEGG R00162.
- crotonoyl-CoA(4-) + a reduced electron-transfer flavoprotein ⇌ an oxidized electron-transfer flavoprotein + butanoyl-CoA in the intracellular. MNXR20180_i (EC 1.3.8.1), no gene assigned.
- glycine + L-tyrosine zwitterion + L-aspartate(1-) + L-lysinium(1+) + L-threonine zwitterion + L-isoleucine zwitterion + L-leucine zwitterion + L-valine zwitterion + L-argininium(1+) + L-asparagine zwitterion + glutamate(1-) + L-glutamine zwitterion + L-proline + L-histidine zwitterion + L-alanine zwitterion + L-serine + L-cysteine zwitterion + L-methionine zwitterion + L-phenylalanine + L-tryptophan zwitterion + AMP + GMP(3-) + CMP + UMP(2-) + dAMP + dGMP(2-) + dCMP(2-) + dTMP + glycogen + ATP → ADP + phosphate + biomass in the biomass. BIOMASS_REACTION, no gene assigned.
- a 2-deoxy-D-ribosyl-base + nucleobase ⇌ a 2-deoxy-D-ribosyl-base + nucleobase in the intracellular. MNXR62052_i (EC 2.4.2.6), encoded by MetaCyc_GHHN_1644_MONOMER.